# Thiamine metabolism - Sphingopyxis sp. PAMC25046
KEGG pathway sphx00730
Organism: Sphingopyxis sp. PAMC25046 (Prokaryotes > Bacteria > Alphaproteobacteria > Sphingopyxis)
Derived from the reference map by orthology, which does not show that the pathway is active here.
Only part of this genome's gene assignments is listed here.
Class: Metabolism > Metabolism of cofactors and vitamins

Thiamine biosynthesis, prokaryotes, AIR (+ DXP/tyrosine) => TMP/TPP (module M00127, partly present)
1) Sulfur-carrier protein => Adenylyl-[sulfur-carrier protein]. Reaction R07459.
2) Adenylyl-[sulfur-carrier protein] => Thiocarboxy-[sulfur-carrier protein]. Reaction R07461.
3) New starting compound: L-Tyrosine => Iminoglycine. Reaction R10246.
4) 1-Deoxy-D-xylulose 5-phosphate + Iminoglycine + Thiocarboxy-[sulfur-carrier protein] => 2-[(2R,5Z)-2-Carboxy-4-methylthiazol-5(2H)-ylidene]ethyl phosphate. 1-Deoxy-D-xylulose 5-phosphate + Iminoglycine + Thiocarboxy-[sulfur-carrier protein] <=> 2-[(2R,5Z)-2-Carboxy-4-methylthiazol-5(2H)-ylidene]ethyl phosphate + Sulfur-carrier protein + 2 H2O (R10247, EC 2.8.1.10). Catalysed by thiazole synthase: E5675_19290.
5) 2-[(2R,5Z)-2-Carboxy-4-methylthiazol-5(2H)-ylidene]ethyl phosphate => 2-(2-Carboxy-4-methylthiazol-5-yl)ethyl phosphate. Reaction R09977.
6) New starting compound: Aminoimidazole ribotide => 4-Amino-2-methyl-5-(phosphooxymethyl)pyrimidine. Aminoimidazole ribotide + S-Adenosyl-L-methionine <=> 4-Amino-2-methyl-5-(phosphooxymethyl)pyrimidine + 5'-Deoxyadenosine + L-Methionine + Formate + CO (R03472, EC 4.1.99.17). Catalysed by phosphomethylpyrimidine synthase: thiC (E5675_19765).
7) 4-Amino-2-methyl-5-(phosphooxymethyl)pyrimidine => 4-Amino-5-hydroxymethyl-2-methylpyrimidine diphosphate. ATP + 4-Amino-2-methyl-5-(phosphooxymethyl)pyrimidine <=> ADP + 4-Amino-5-hydroxymethyl-2-methylpyrimidine diphosphate (R04509, EC 2.7.4.7). Catalysed by hydroxymethylpyrimidine/phosphomethylpyrimidine kinase: thiD (E5675_12490).
8) 4-Amino-5-hydroxymethyl-2-methylpyrimidine diphosphate + 2-(2-Carboxy-4-methylthiazol-5-yl)ethyl phosphate => Thiamin monophosphate. 4-Amino-5-hydroxymethyl-2-methylpyrimidine diphosphate + 2-(2-Carboxy-4-methylthiazol-5-yl)ethyl phosphate <=> Thiamin monophosphate + Diphosphate + CO2 (R10712, EC 2.5.1.3). Catalysed by thiamine-phosphate pyrophosphorylase: thiE (E5675_12020), E5675_20585.
9) Thiamin monophosphate => Thiamin diphosphate. ATP + Thiamin monophosphate <=> ADP + Thiamin diphosphate (R00617, EC 2.7.4.16). Catalysed by thiamine-monophosphate kinase: thiL (E5675_13570).

Thiamine salvage pathway, HMP/HET => TMP (module M00899, partly present)
1) 5-(2-Hydroxyethyl)-4-methylthiazole => 4-Methyl-5-(2-phosphooxyethyl)thiazole. Reaction R04448.
2) New starting compound: 4-Amino-5-hydroxymethyl-2-methylpyrimidine => 4-Amino-2-methyl-5-(phosphooxymethyl)pyrimidine. ATP + 4-Amino-5-hydroxymethyl-2-methylpyrimidine <=> ADP + 4-Amino-2-methyl-5-(phosphooxymethyl)pyrimidine (R03471, EC 2.7.1.49). Catalysed by hydroxymethylpyrimidine/phosphomethylpyrimidine kinase: thiD.
3) 4-Amino-2-methyl-5-(phosphooxymethyl)pyrimidine => 4-Amino-5-hydroxymethyl-2-methylpyrimidine diphosphate. Reaction R04509 (thiD), as in step 7 of module M00127.
4) 4-Amino-5-hydroxymethyl-2-methylpyrimidine diphosphate + 4-Methyl-5-(2-phosphooxyethyl)thiazole => Thiamin monophosphate. 4-Amino-5-hydroxymethyl-2-methylpyrimidine diphosphate + 4-Methyl-5-(2-phosphooxyethyl)thiazole <=> Diphosphate + Thiamin monophosphate (R03223, EC 2.5.1.3). Catalysed by thiamine-phosphate pyrophosphorylase: thiE, E5675_20585.

Further reactions
Thiamin diphosphate => Thiamin triphosphate. Thiamin diphosphate + ADP <=> Thiamin triphosphate + AMP (R11319, EC 2.7.4.3). Catalysed by adenylate kinase: E5675_20680.
D-Glyceraldehyde 3-phosphate + Pyruvate => 1-Deoxy-D-xylulose 5-phosphate. Pyruvate + D-Glyceraldehyde 3-phosphate <=> 1-Deoxy-D-xylulose 5-phosphate + CO2 (R05636, EC 2.2.1.7). Catalysed by 1-deoxy-D-xylulose-5-phosphate synthase: E5675_19555.
[Enzyme]-cysteine + L-Cysteine => [Enzyme]-S-sulfanylcysteine. [Enzyme]-cysteine + L-Cysteine <=> [Enzyme]-S-sulfanylcysteine + L-Alanine (R07460, EC 2.8.1.7). Catalysed by cysteine desulfurase: E5675_13025.
